GCF_009876415.1 (pascalaldo/bigg_models_data): Arginine and proline metabolism
Organism: an organism or community that the file does not name
23 reactions and 23 genes.
The model file names no subsystems; reactions are grouped by the subsystem or pathway that their identifiers have in BiGG, VMH, KEGG or MetaCyc, so a group may be only a fragment of its pathway.

- 4-Aminobutanal + H2O + NAD+ => 4-Aminobutanoate + 2 H+ + NADH in the cytosol. Aminobutyraldehyde dehydrogenase (EC 1.2.1.-, 1.2.1.19, 1.2.1.3), encoded by CLOINNGCF_009876415_20575.
- N2-Acetyl-L-ornithine + H2O => Acetate + Ornithine in the cytosol. Acetylornithine deacetylase (EC 3.5.1.14, 3.5.1.16), encoded by CLOINNGCF_009876415_05145.
- Carbamoyl phosphate + Ornithine <=> L-Citrulline + H+ + Phosphate in the cytosol. Ornithine carbamoyltransferase (EC 2.1.3.3), encoded by CLOINNGCF_009876415_21000.
- L-Aspartate + ATP + L-Citrulline => AMP + N(omega)-(L-Arginino)succinate + H+ + Diphosphate in the cytosol. Argininosuccinate synthase (EC 6.3.4.5), encoded by CLOINNGCF_009876415_21030.
- N(omega)-(L-Arginino)succinate <=> L-Arginine + Fumarate in the cytosol. Argininosuccinate lyase (EC 4.3.2.1), encoded by CLOINNGCF_009876415_21025.
- N2-Acetyl-L-ornithine + 2-Oxoglutarate <=> N-Acetyl-L-glutamate 5-semialdehyde + L-Glutamate in the cytosol. Acetylornithine transaminase (EC 2.6.1.11), encoded by CLOINNGCF_009876415_21005.
- N-Acetyl-L-glutamate 5-semialdehyde + NADP+ + Phosphate <=> N-Acetyl-L-glutamyl 5-phosphate + H+ + NADPH in the cytosol. N-acetyl-g-glutamyl-phosphate reductase (EC 1.2.1.38), encoded by CLOINNGCF_009876415_21020.
- Acetyl-CoA + L-Glutamate => N-Acetyl-L-glutamate + CoA + H+ in the cytosol. N-acetylglutamate synthase (EC 2.3.1.1), encoded by CLOINNGCF_009876415_10350 or CLOINNGCF_009876415_21015.
- N-Acetyl-L-glutamate + ATP => N-Acetyl-L-glutamyl 5-phosphate + ADP in the cytosol. Acetylglutamate kinase (EC 2.7.2.8), encoded by CLOINNGCF_009876415_21010.
- ATP + L-Glutamate => ADP + L-Glutamate 5-phosphate in the cytosol. Glutamate 5-kinase (EC 2.7.2.11), encoded by CLOINNGCF_009876415_17550.
- L-Glutamate 5-phosphate + H+ + NADPH => L-Glutamate 5-semialdehyde + NADP+ + Phosphate in the cytosol. Glutamate-5-semialdehyde dehydrogenase (EC 1.2.1.41), encoded by CLOINNGCF_009876415_17555.
- L-Glutamate 5-semialdehyde => 1-Pyrroline-5-carboxylate + H2O + H+ in the cytosol. L-glutamate 5-semialdehyde dehydratase (spontaneous), spontaneous (no gene).
- 1-Pyrroline-5-carboxylate + 2 H+ + NADPH => NADP+ + L-Proline in the cytosol. Pyrroline-5-carboxylate reductase (EC 1.5.1.2), encoded by CLOINNGCF_009876415_01495 or CLOINNGCF_009876415_17510.
- 1-Pyrroline-5-carboxylate + 2 H+ + NADH => NAD+ + L-Proline in the cytosol. Pyrroline-5-carboxylate reductase(nadh) (EC 1.5.1.2, 1.5.99.8), encoded by CLOINNGCF_009876415_01495 or CLOINNGCF_009876415_17510.
- S-Adenosyl-L-methionine + H+ => S-Adenosylmethioninamine + CO2 in the cytosol. Adenosylmethionine decarboxylase (EC 4.1.1.50), no gene assigned.
- S-Adenosylmethioninamine + Putrescine => 5-Methylthioadenosine + H+ + Spermidine in the cytosol. Spermidine synthase (EC 2.5.1.16), no gene assigned.
- 5-Methylthioadenosine + H2O => 5-Methylthio-D-ribose + Adenine in the cytosol. Methylthioadenosine nucleosidase (EC 3.2.2.16, 3.2.2.9), encoded by CLOINNGCF_009876415_00035 or CLOINNGCF_009876415_09545.
- 5-Methylthio-D-ribose + ATP => 5-Methylthio-5-deoxy-D-ribose 1-phosphate + ADP + H+ in the cytosol. 5-methylthioribose kinase (EC 2.7.1.100), encoded by CLOINNGCF_009876415_07345.
- 5-Methylthio-5-deoxy-D-ribose 1-phosphate <=> 5-Methylthio-5-deoxy-D-ribulose 1-phosphate in the cytosol. 5-methylthioribose-1-phosphate isomerase (EC 5.3.1.23), encoded by CLOINNGCF_009876415_07350.
- H2O + L-Prolinylglycine => Glycine + L-Proline in the cytosol. Aminopeptidase (pro-gly), encoded by CLOINNGCF_009876415_06080.
- 2 ATP + L-Glutamine + H2O + Bicarbonate => 2 ADP + Carbamoyl phosphate + L-Glutamate + 2 H+ + Phosphate in the cytosol. Carbamoyl-phosphate synthase (glutamine-hydrolysing) (EC 6.3.5.5), encoded by CLOINNGCF_009876415_01845 or CLOINNGCF_009876415_21035 or (CLOINNGCF_009876415_21340 and CLOINNGCF_009876415_21345).
- L 1 Pyrroline 3 hydroxy 5 carboxylate + 2 H+ + NADPH <=> Trans 4 Hydroxy L proline + NADP+ in the cytosol. L hydroxyproline reductase  NADP (EC 1.5.1.12, 1.5.1.2), encoded by CLOINNGCF_009876415_01495.
- Trans 4 Hydroxy L proline + NAD+ <=> L 1 Pyrroline 3 hydroxy 5 carboxylate + 2 H+ + NADH in the cytosol. Trans-4-Hydroxy-L-proline:NAD+ 5-oxidoreductase Arginine and proline metabolism EC:1.5.1.2 (EC 1.5.1.12), encoded by CLOINNGCF_009876415_01495.

Genes: CLOINNGCF_009876415_20575, CLOINNGCF_009876415_21010, CLOINNGCF_009876415_10350, CLOINNGCF_009876415_21015, CLOINNGCF_009876415_05145, CLOINNGCF_009876415_21005, CLOINNGCF_009876415_21020, CLOINNGCF_009876415_06080, CLOINNGCF_009876415_21025, CLOINNGCF_009876415_21030, CLOINNGCF_009876415_01845, CLOINNGCF_009876415_21035, CLOINNGCF_009876415_21340, CLOINNGCF_009876415_21345, CLOINNGCF_009876415_17555, CLOINNGCF_009876415_17550, CLOINNGCF_009876415_01495, CLOINNGCF_009876415_00035, CLOINNGCF_009876415_09545, CLOINNGCF_009876415_07350, CLOINNGCF_009876415_07345, CLOINNGCF_009876415_21000, CLOINNGCF_009876415_17510